Cardiolipin Biosynthesis CL(a-13:0/i-20:0/i-19:0/a-15:0)[rac] (PW555210)

Organism: Mus musculus
Category: Metabolic
Propagated by homology from PW499004

Summary
Cardiolipin (CL) is an important component of the inner mitochondrial membrane where it constitutes about 20% of the total lipid composition. It is essential for the optimal function of numerous enzymes that are involved in mitochondrial energy metabolism (Wikipedia). Cardiolipin biosynthesis occurs mainly in the mitochondria, but there also exists an alternative synthesis route for CDP-diacylglycerol that takes place in the endoplasmic reticulum. This second route may supplement this pathway. All membrane-localized enzymes are coloured dark green in the image. First, dihydroxyacetone phosphate (or glycerone phosphate) from glycolysis is used by the cytosolic enzyme glycerol-3-phosphate dehydrogenase [NAD(+)] to synthesize sn-glycerol 3-phosphate. Second, the mitochondrial outer membrane enzyme glycerol-3-phosphate acyltransferase esterifies an acyl-group to the sn-1 position of sn-glycerol 3-phosphate to form 1-acyl-sn-glycerol 3-phosphate (lysophosphatidic acid or LPA). Third, the enzyme 1-acyl-sn-glycerol-3-phosphate acyltransferase converts LPA into phosphatidic acid (PA or 1,2-diacyl-sn-glycerol 3-phosphate) by esterifying an acyl-group to the sn-2 position of the glycerol backbone. PA is then transferred to the inner mitochondrial membrane to continue cardiolipin synthesis. Fourth, magnesium-dependent phosphatidate cytidylyltransferase catalyzes the conversion of PA into CDP-diacylglycerol. Fifth, CDP-diacylglycerol--glycerol-3-phosphate 3-phosphatidyltransferase synthesizes phosphatidylglycerophosphate (PGP). Sixth, phosphatidylglycerophosphatase and protein-tyrosine phosphatase dephosphorylates PGP to form phosphatidylglycerol (PG). Last, cardiolipin synthase catalyzes the synthesis of cardiolipin by transferring a phosphatidyl group from a second CDP-diacylglycerol to PG. It requires a divalent metal cation cofactor.

Reactions among these elements
1. Dihydroxyacetone phosphate + NADH => Glycerol 3-phosphate + NAD; catalyst: Glycerol-3-phosphate dehydrogenase [NAD(+)], cytoplasmic (Gpd1)
2. Anteisotridecanoyl-CoA + Glycerol 3-phosphate => Coenzyme A + LysoPA(a-13:0/0:0); catalyst: Glycerol-3-phosphate acyltransferase
3. LysoPA(a-13:0/0:0) + Isoeicosanoyl-CoA => PA(a-13:0/i-20:0) + Coenzyme A; catalyst: 1-Acyl-sn-glycerol-3-phosphate acyltransferase epsilon
4. Cytidine triphosphate + PA(a-13:0/i-20:0) => Pyrophosphate + CDP-DG(a-13:0/i-20:0); catalyst: Phosphatidate cytidylyltransferase 2
5. CDP-DG(a-13:0/i-20:0) + Glycerol 3-phosphate => PGP(a-13:0/i-20:0) + Cytidine monophosphate; catalyst: CDP-diacylglycerol--glycerol-3-phosphate 3-phosphatidyltransferase, mitochondrial

Proteins
Glycerol-3-phosphate dehydrogenase [NAD(+)], cytoplasmic (Gpd1, P13707); Glycerol-3-phosphate dehydrogenase [NAD(+)], cytoplasmic (Gpd1, Q5DTS5); 1-Acyl-sn-glycerol-3-phosphate acyltransferase epsilon (Agpat5, Q9D1E8); 1-acyl-sn-glycerol-3-phosphate acyltransferase epsilon (Agpat5, Q8CGN6); Phosphatidate cytidylyltransferase 2 (Cds2, Q99L43); Phosphatidate cytidylyltransferase 2 (Cds2, Q6NSU1); CDP-diacylglycerol--glycerol-3-phosphate 3-phosphatidyltransferase, mitochondrial (Pgs1, Q8BHF7); CDP-diacylglycerol--glycerol-3-phosphate 3-phosphatidyltransferase, mitochondrial (Pgs1, Q8R4R7); Phosphatidylglycerophosphatase and protein-tyrosine phosphatase 1 (Ptpmt1, Q66GT5); Phosphatidylglycerophosphatase and protein-tyrosine phosphatase 1 (Ptpmt1, Q9D622); Glycerol-3-phosphate acyltransferase; Cardiolipin synthase

Genes in the diagram
Gpam, Crls1

Metabolites
Anteisotridecanoyl-CoA; CDP-DG(a-13:0/i-20:0); CDP-DG(i-19:0/a-15:0); Coenzyme A; Cytidine monophosphate; Cytidine triphosphate; Dihydroxyacetone phosphate; Glycerol 3-phosphate; Hydrogen Ion; Isoeicosanoyl-CoA; LysoPA(a-13:0/0:0); NAD; NADH; PA(a-13:0/i-20:0); PG(16:0/16:0); PGP(a-13:0/i-20:0); Phosphate; Pyrophosphate; Water